Generic genome-scale metabolic model of Homo sapiens (vttresearch/Comp2GPR): Pyrimidine catabolism
Organism: Homo sapiens
13 reactions and 9 genes.
The model file names no subsystems; reactions are grouped by the subsystem or pathway that their identifiers have in BiGG, VMH, KEGG or MetaCyc, so a group may be only a fragment of its pathway.

1. 2-Deoxyguanosine 5-Triphosphate Pyrophosphohydrolase, EC 3.6.1.9
   dGTP + H2O -> dGMP + H+ + PPi  (extracellular)
   Genes: ITPA
   Evidence: PMID 15652174, 16752921, 17095758

2. DTTP Nucleotidohydrolase, EC 3.6.1.39
   dTTP + H2O <-> dTDP + H+ + Pi  (extracellular)
   Genes: ENTPD1 or ENTPD3 or ENTPD8
   Evidence: PMID 1320895, 6097526, 6297538

3. DTDP Diphosphohydrolase, EC 3.6.1.5
   dTDP + H2O <-> dTMP + H+ + Pi  (extracellular)
   Genes: ENTPD1 or ENTPD3 or ENTPD8
   Evidence: PMID 15652174, 16752921, 17095758

4. (S)-3-amino-2-methylpropionate transaminase (2-methyl-3-oxopropanoate), EC 2.6.1.22, 2.6.1.40
   2-methyl-3-oxopropanoate + glutamate <-> AKG + D-3-amino-isobutanoate  (mitochondria)
   Genes: AGXT2 or ABAT
   Evidence: PMID 5773299

5. (R)-3-Amino-2-methylpropanoate:pyruvate aminotransferase, EC 2.6.1.40
   2-methyl-3-oxopropanoate + alanine <-> D-3-amino-isobutanoate + pyruvate  (mitochondria)
   Genes: AGXT2
   Evidence: PMID 5773299

6. 5,6-Dihydrouracil:NADP+ oxidoreductase, EC 1.3.1.2
   5,6-Dihydrouracil + NADP+ <-> H+ + NADPH + uracil  (cytosol)
   Genes: DPYD
   Evidence: PMID 15450176, 8429016

7. 5,6-Dihydrouracil amidohydrolase, EC 3.5.2.2
   5,6-Dihydrouracil + H2O -> 3-ureidopropionate + H+  (cytosol)
   Genes: DPYS
   Evidence: PMID 2827580

8. 5,6-dihydrothymine:NAD+ oxidoreductase, EC 1.3.1.2
   H+ + NADH + thymine -> dihydrothymine + NAD+  (cytosol)
   Genes: DPYD
   Evidence: PMID 1260500, 8615641

9. (R)-5,6-dihydrothymine amidohydrolase, EC 3.5.2.2
   dihydrothymine + H2O -> 3-ureidoisobutyrate + H+  (cytosol)
   Genes: DPYS
   Evidence: PMID 17065093

10. (R)-3-ureidoisobutyrate amidohydrolase, EC 3.5.1.6
   3-ureidoisobutyrate + H+ + H2O -> CO2 + D-3-amino-isobutanoate + NH3  (cytosol)
   Genes: UPB1
   Evidence: PMID 10542323, 3678231, 11508704, 5773299

11. 5,6-dihydrothymine:NAD+ oxidoreductase, EC 1.3.1.2
   H+ + NADH + thymine -> dihydrothymine + NAD+  (mitochondria)
   Genes: DPYD
   Evidence: PMID 1260500, 8615641

12. 5,6-Dihydrothymine:NADP+ oxidoreductase, EC 1.3.1.2
   H+ + NADPH + thymine -> dihydrothymine + NADP+  (cytosol)
   Genes: DPYD
   Evidence: PMID 15450176

13. 2-deoxy-D-ribose-1-phosphate hydrolysis
   2-deoxy-D-ribose-1-phosphate + H2O -> deoxyribose + Pi  (cytosol)